One subsystem of biomass (sysbiolux/ISB705MetabolicNetworkModeling), a genome-scale metabolic model of Homo sapiens: 47 reactions and 7 genes.

reaction | equation | compartment | EC | gene rule | PMID
Fatty Acid Intracellular Transport | Arachidonyl-CoA [cytosol] <-> Arachidonyl-CoA [peroxisome] | several | - | - | -
Fatty Acid Intracellular Transport | Cervonyl Coenzyme A [cytosol] <-> Cervonyl Coenzyme A [peroxisome] | several | - | - | -
Fatty Acid Intracellular Transport | Clupanodonyl CoA [cytosol] <-> Clupanodonyl CoA [peroxisome] | several | - | - | -
CO2 Peroxisomal Transport | CO2 [cytosol] <-> CO2 [peroxisome] | several | - | - | -
"Transport of Coenzyme A, Peroxisome" | CoA [cytosol] <-> CoA [peroxisome] | several | - | - | -
"Carnitine-Propcarnitine Carrier, Peroxisomal" | L-Carnitine [cytosol] + Propionylcarnitine [peroxisome] -> L-Carnitine [peroxisome] + Propionylcarnitine [cytosol] | several | - | - | -
Reversible Transport of L-Carnitine in Peroxisome | L-Carnitine [cytosol] <-> L-Carnitine [peroxisome] | several | - | - | -
Fatty Acid Intracellular Transport | "Docosa-4,7,10,13,16-pentaenoyl CoA" [cytosol] <-> "Docosa-4,7,10,13,16-pentaenoyl CoA" [peroxisome] | several | - | - | -
Bile Acid Intracellular Transport | Chenodeoxycholic acid glycine conjugate [peroxisome] <-> Chenodeoxycholic acid glycine conjugate [cytosol] | several | - | - | -
"Transport of FADH2, Peroxisomal" | FADH [cytosol] <-> FADH [peroxisome] | several | - | - | -
"Transport of FAD, Peroxisomal" | FAD [cytosol] <-> FAD [peroxisome] | several | - | - | -
"H2O Transport, Peroxisomal" | H2O [cytosol] <-> H2O [peroxisome] | several | - | - | -
Hydroxymethylglutaryl Coenzyme A Reversible Peroxisomal Transport | 3-Hydroxy-3-methylglutaryl-CoA [cytosol] <-> 3-Hydroxy-3-methylglutaryl-CoA [peroxisome] | several | - | - | -
Sodium Transport via Diffusion (Perioxisome) | Sodium [cytosol] <-> Sodium [peroxisome] | several | - | - | -
"Transport of Ammonium ion, Peroxisomal " | Ammonia [cytosol] <-> Ammonia [peroxisome] | several | - | - | -
"Transport of Oxygen, Peroxisomal" | Oxygen [cytosol] <-> Oxygen [peroxisome] | several | - | - | -
Fatty Acid Intracellular Transport | Octanoyl-CoA [cytosol] <-> Octanoyl-CoA [peroxisome] | several | - | - | -
"Diphosphate Transporter, Peroxisome" | Pyrophosphate [cytosol] <-> Pyrophosphate [peroxisome] | several | - | - | -
"Transport of Sarcosine, Peroxisomal" | Sarcosine [cytosol] -> Sarcosine [peroxisome] | several | - | - | -
Neurotransmitter:Sodium Symporter (Nss) Tcdb:2.A.22.3.3 | Taurine [cytosol] -> Taurine [peroxisome] | several | - | SLC6A6 | -
Mct 1 Transport Reaction | Mevalonic acid [cytosol] <-> Mevalonic acid [peroxisome] | several | - | SLC16A1 | -
Postulated Transport Reaction | Chenodeoxycholoyl-CoA [peroxisome] <-> Chenodeoxycholoyl-CoA [cytosol] | several | - | - | -
Mitochondrial Carrier (Mc) Tcdb:2.A.29.7.2 | Oxoglutaric acid [cytosol] + Isocitric acid [mitochondrion] <-> Oxoglutaric acid [mitochondrion] + Isocitric acid [cytosol] | several | - | SLC25A1 | -
Active Transport | Oxoglutaric acid [cytosol] + Isocitric acid [peroxisome] <-> Isocitric acid [cytosol] + Oxoglutaric acid [peroxisome] | several | - | - | -
"Akg Transporter, Peroxisome" | Oxoglutaric acid [cytosol] <-> Oxoglutaric acid [peroxisome] | several | - | - | -
Postulated Transport Reaction | Propionyl-CoA [cytosol] <-> Propionyl-CoA [peroxisome] | several | - | - | -
ATP-Binding Cassette (ABC) Tcdb:3.A.1.203.3 | H2O [cytosol] + ATP [cytosol] + Arachidonic acid [cytosol] -> Hydrogen Ion [cytosol] + ADP [cytosol] + Phosphate [cytosol] + Arachidonic acid [peroxisome] | several | - | ABCD1 | -
Major Facilitator (Mfs) Tcdb:2.A.1.13.1 | Hydrogen Ion [peroxisome] + L-Lactic acid [peroxisome] <-> Hydrogen Ion [cytosol] + L-Lactic acid [cytosol] | several | - | SLC16A1 | -
ATP-Binding Cassette (ABC) Tcdb:3.A.1.203.1 | H2O [cytosol] + ATP [cytosol] + "3a,7a,12a-Trihydroxy-5b-cholestanoic acid" [cytosol] -> Hydrogen Ion [cytosol] + ADP [cytosol] + Phosphate [cytosol] + "3a,7a,12a-Trihydroxy-5b-cholestanoic acid" [peroxisome] | several | - | ABCD3 | -
HMR 1623 | "3a,7a,12a-Trihydroxy-5b-cholestanoic acid" [cytosol] <-> "3a,7a,12a-Trihydroxy-5b-cholestanoic acid" [peroxisome] | several | 1.1.1.270 | - | -
Transport of Acetylcarnitine from Peroxisomes to Cytosol | L-Acetylcarnitine [peroxisome] <-> L-Acetylcarnitine [cytosol] | several | - | SLC25A20 | -
Transport of Docosapentenoylcoa into Peroxisomes. | H2O [cytosol] + ATP [cytosol] + "Docosa-4,7,10,13,16-pentaenoyl CoA" [cytosol] -> Hydrogen Ion [cytosol] + ADP [cytosol] + Phosphate [cytosol] + "Docosa-4,7,10,13,16-pentaenoyl CoA" [peroxisome] | several | - | ABCD1 and ABCD2 | -
Transport Reaction for Malate | L-Malic acid [peroxisome] <-> L-Malic acid [cytosol] | several | - | - | -
"Transport of Hexanoate, Peroxisome" | Hexanoyl-CoA [peroxisome] <-> Hexanoyl-CoA [cytosol] | several | - | - | -
HMR 1104 | Leukotriene B4 [cytosol] <-> Leukotriene B4 [peroxisome] | several | - | - | -
HMR 1283 | "10,11-Dihydro-12-Epi-Leukotriene B4" [cytosol] <-> "10,11-Dihydro-12-Epi-Leukotriene B4" [peroxisome] | several | - | - | -
HMR 3106 | Acetyl-CoA [cytosol] <-> Acetyl-CoA [peroxisome] | several | - | - | -
HMR 3867 | Formaldehyde [cytosol] <-> Formaldehyde [peroxisome] | several | 3.1.1.13 | - | -
Oxaloacetate transport, glycosomal | Oxalacetic acid [peroxisome] <-> Oxalacetic acid [cytosol] | several | - | - | -
"D-Aspartate Transport, Peroxisomal" | D-Aspartate [peroxisome] <-> D-Aspartate [cytosol] | several | - | - | -
Formyl Coenzyme A Transport | Formyl-CoA [peroxisome] <-> Formyl-CoA [cytosol] | several | - | - | -
Fatty Acid Intracellular Transport | Tetracosanoyl-CoA [cytosol] <-> Tetracosanoyl-CoA [peroxisome] | several | - | - | -
"Transport of Pristanoyl Coenzyme A, Peroxisomal" | Pristanoyl Coenzyme A [peroxisome] <-> Pristanoyl Coenzyme A [cytosol] | several | - | - | -
"Transport of Pristanic Acid, Peroxisomal" | Pristanic acid [peroxisome] <-> Pristanic acid [cytosol] | several | - | - | -
"Succinate Transporter, Peroxisome" | Succinic acid [cytosol] <-> Succinic acid [peroxisome] | several | - | - | -
Transport of Lignocericyl Coenzyme A from Cytosol to Peroxisome. | H2O [cytosol] + ATP [cytosol] + Tetracosanoyl-CoA [cytosol] -> Hydrogen Ion [cytosol] + ADP [cytosol] + Phosphate [cytosol] + Tetracosanoyl-CoA [peroxisome] | several | - | ABCD1 and ABCD2 | -
Transport of Phytanoylcoa from Cytosol to Peroxisomes. | H2O [cytosol] + ATP [cytosol] + Phytanoyl Coenzyme A [cytosol] -> Hydrogen Ion [cytosol] + ADP [cytosol] + Phosphate [cytosol] + Phytanoyl Coenzyme A [peroxisome] | several | - | ABCD3 | -

Subsystem: Transport, peroxisomal